One subsystem of AGORA2 Ruminococcaceae nov ERR2230059, a genome-scale metabolic model of Ruminococcaceae nov ERR2230059, version 2.01: 7 reactions and 6 genes.

1. Erythrose 4-phosphate dehydrogenase, EC 1.2.1.72
   D-Erythrose 4-phosphate + H2O + NAD+ <-> 4-Phospho-D-erythronate + 2 H+ + NADH  (cytosol)
   Genes: ERR2230059.contigs.RAST.CDS.830

2. Pyridoxine biosynthesis glutamine amidotransferase, EC 2.4.2.-
   Glyceraldehyde 3-phosphate + L-glutamine + D-ribulose 5-phosphate(2-) -> L-glutamate + 3 H2O + H+ + phosphate + Pyridoxal 5-phosphate  (cytosol)
   Genes: ERR2230059.contigs.RAST.CDS.743 or ERR2230059.contigs.RAST.CDS.744

3. O-Phospho-4-hydroxy-L-threonine:2-oxoglutarate aminotransferase, EC 2.6.1.52
   L-glutamate + 2-Oxo-3-hydroxy-4-phosphobutanoate <-> 2-Oxoglutarate + O-Phospho-4-hydroxy-L-threonine  (cytosol)
   Genes: ERR2230059.contigs.RAST.CDS.1940

4. 4-Hydroxy-L-threonine synthase, EC 4.2.3.1
   H2O + O-Phospho-4-hydroxy-L-threonine -> 4-Hydroxy-L-threonine + phosphate  (cytosol)
   Genes: ERR2230059.contigs.RAST.CDS.2680

5. Pyridoxamine Kinase, EC 2.7.1.35
   ATP + Pyridoxamine -> ADP + H+ + Pyridoxamine 5-phosphate  (cytosol)
   Genes: ERR2230059.contigs.RAST.CDS.700

6. Pyridoxal Kinase, EC 2.7.1.35
   ATP + Pyridoxal -> ADP + H+ + Pyridoxal 5-phosphate  (cytosol)
   Genes: ERR2230059.contigs.RAST.CDS.700

7. Pyridoxine Kinase, EC 2.7.1.35
   ATP + Pyridoxine -> ADP + H+ + Pyridoxine 5-phosphate  (cytosol)
   Genes: ERR2230059.contigs.RAST.CDS.700

Subsystem: Vitamin B6 metabolism